Riboflavin metabolism in Leptospira biflexa serovar Patoc (strain Patoc 1 / ATCC 23582 / Paris)
Subsystem of Path2Models BMID000000140382, a genome-scale metabolic model of Leptospira biflexa serovar Patoc (strain Patoc 1 / ATCC 23582 / Paris). It holds 9 reactions and 5 genes.
The model assigns no subsystems; reactions are grouped by the KEGG pathway of their KEGG reaction, so a group may be only a fragment of its pathway. Arrows are two-way because the pipeline did not curate directions.

1. ATP:FMN adenylyltransferase (MNXR55426_i), EC 2.7.7.2
   H(+) + ATP + flavin mononucleotide <-> diphosphate(3-) + FAD  (intracellular)
   Genes: LEPBI_I3078
   KEGG R00161

2. GTP 7,8-8,9-dihydrolase (diphosphate-forming) (MNXR2835_i), EC 3.5.4.25
   3 H2O + GTP <-> 2 H(+) + diphosphate(3-) + formate + 2,5-diamino-4-hydroxy-6-(5-phosphonatoribosylamino)pyrimidine(3-)  (intracellular)
   Genes: LEPBI_I1406
   KEGG R00425

3. 2,5-Diamino-6-hydroxy-4-(5-phosphoribosylamino)-pyrimidine 2-aminohydrolase (MNXR1583_i), EC 3.5.4.26
   H(+) + H2O + 2,5-diamino-4-hydroxy-6-(5-phosphonatoribosylamino)pyrimidine(3-) <-> NH4(+) + 5-amino-6-(5-phospho-D-ribosylamino)uracil  (intracellular)
   Genes: LEPBI_I1403
   KEGG R03459

4. 5-amino-6-(5-phosphoribitylamino)uracil:NADP+ 1'-oxidoreductase (MNXR745_i), EC 1.1.1.193
   H(+) + 5-amino-6-(5-phospho-D-ribosylamino)uracil + NADPH <-> 5-amino-6-(5-phospho-D-ribitylamino)uracil + NADP(+)  (intracellular)
   Genes: LEPBI_I1403
   KEGG R03458

5. D-ribulose 5-phosphate formate-lyase (L-3,4-dihydroxybutan-2-one 4-phosphate-forming) (MNXR55201_i), EC 4.1.99.12
   H(+) + 1-deoxy-L-glycero-tetrulose 4-phosphate + formate <-> D-ribulose 5-phosphate(2-)  (intracellular)
   Genes: LEPBI_I1406
   KEGG R07281

6. ATP:riboflavin 5'-phosphotransferase (MNXR55877_i), EC 2.7.1.26
   H(+) + flavin mononucleotide + ADP <-> riboflavin + ATP  (intracellular)
   Genes: LEPBI_I3078
   KEGG R00549

7. 6,7-Dimethyl-8-(1-D-ribityl)lumazine:6,7-dimethyl-8-(1-D-ribityl)lumazine 2,3-butanediyltransferase (MNXR4584_i), EC 2.5.1.9
   H(+) + riboflavin + 5-amino-6-(D-ribitylamino)uracil <-> H(+) + 2 6,7-dimethyl-8-(1-D-ribityl)lumazine  (intracellular)
   Genes: LEPBI_I1404
   KEGG R00066

8. 5-amino-6-(D-ribitylamino)uracil butanedionetransferase (MNXR55878_i), EC 2.5.1.78, 2.5.1.9
   H(+) + 6,7-dimethyl-8-(1-D-ribityl)lumazine + 2 H2O + phosphate <-> H(+) + 1-deoxy-L-glycero-tetrulose 4-phosphate + 5-amino-6-(D-ribitylamino)uracil  (intracellular)
   Genes: LEPBI_I2140
   KEGG R04457

9. CTP:riboflavin 5'-phosphotransferase (MNXR57281_i), EC 2.7.1.161
   H(+) + CDP + flavin mononucleotide <-> riboflavin + CTP(3-)  (intracellular)
   Genes: LEPBI_I3078
   KEGG R08574

Genes: LEPBI_I1406, LEPBI_I3078, LEPBI_I1403, LEPBI_I2140, LEPBI_I1404